# Metabolic pathways - Yersinia pestis A1122 (part 3 of 9)
KEGG pathway ypt01100
Organism: Yersinia pestis A1122 (Prokaryotes > Bacteria > Enterobacteria > Yersinia)
The steps and any description are KEGG's general ones. This genome's genes are matched to them by orthology.

Gluconeogenesis, oxaloacetate => fructose-6P (module M00003, complete in this genome)
Step 7: Glycerone phosphate + D-Glyceraldehyde 3-phosphate <=> D-Fructose 1,6-bisphosphate. Reaction R01068 (A1122_00405, A1122_06025), as in step 4 of module M00001.
Step 8: D-Fructose 1,6-bisphosphate <=> D-Fructose 6-phosphate. D-Fructose 1,6-bisphosphate + H2O <=> D-Fructose 6-phosphate + Orthophosphate (R00762, EC 3.1.3.11). Catalysed by fructose-1,6-bisphosphatase II: glpX (A1122_04690); fructose-1,6-bisphosphatase I: A1122_08295.

Siroheme biosynthesis, glutamyl-tRNA => siroheme (module M00846, complete in this genome)
Step 1: L-Glutamyl-tRNA(Glu) <=> (S)-4-Amino-5-oxopentanoate. Reaction R04109 (hemA), as in step 2 of module M00121.
Step 2: (S)-4-Amino-5-oxopentanoate <=> 5-Aminolevulinate. Reaction R02272 (A1122_08975), as in step 3 of module M00121.
Step 3: 5-Aminolevulinate <=> Porphobilinogen. Reaction R00036 (A1122_06990), as in step 4 of module M00121.
Step 4: Porphobilinogen <=> Hydroxymethylbilane. Reaction R00084 (hemC), as in step 5 of module M00121.
Step 5: Hydroxymethylbilane <=> Uroporphyrinogen III. Reaction R03165 (hemD), as in step 6 of module M00121.
Step 6: Uroporphyrinogen III <=> Precorrin 2. 2 S-Adenosyl-L-methionine + Uroporphyrinogen III <=> 2 S-Adenosyl-L-homocysteine + Precorrin 2 (R03194, EC 2.1.1.107). Catalysed by uroporphyrin-III C-methyltransferase / precorrin-2 dehydrogenase / sirohydrochlorin ferrochelatase: cysG (A1122_04355), A1122_09095; uroporphyrin-III C-methyltransferase: A1122_06575.
Step 7: Precorrin 2 <=> Sirohydrochlorin. Precorrin 2 + NAD+ <=> Sirohydrochlorin + NADH + H+ (R03947, EC 1.3.1.76). Catalysed by uroporphyrin-III C-methyltransferase / precorrin-2 dehydrogenase / sirohydrochlorin ferrochelatase: cysG, A1122_09095.
Step 8: Sirohydrochlorin <=> Siroheme. Siroheme + 2 H+ <=> Fe2+ + Sirohydrochlorin (R02864, EC 4.99.1.4). Catalysed by uroporphyrin-III C-methyltransferase / precorrin-2 dehydrogenase / sirohydrochlorin ferrochelatase: cysG, A1122_09095.

Ubiquinone biosynthesis, O2-independent, prokaryotes, chorismate (+ polyprenyl-PP) => ubiquinol (module M00989, complete in this genome)
Step 1: Chorismate <=> 4-Hydroxybenzoate. Reaction R01302 (ubiC), as in step 1 of module M00117.
Step 2: 4-Hydroxybenzoate + all-trans-Polyprenyl diphosphate <=> 4-Hydroxy-3-polyprenylbenzoate. Reaction R05000 (ubiA), as in step 2 of module M00117.
Step 3: 4-Hydroxy-3-polyprenylbenzoate <=> 2-Polyprenylphenol. Reaction R04985 (A1122_07000, A1122_12170), as in step 3 of module M00117.
Step 4: 2-Polyprenylphenol <=> 2-Polyprenyl-6-hydroxyphenol. 2-Polyprenylphenol + Prephenate + Acceptor <=> 2-Polyprenyl-6-hydroxyphenol + Phenylpyruvate + CO2 + Reduced acceptor (R13439, EC 1.97.1.15). Catalysed by 2-(all-trans-polyprenyl)phenol 6-hydroxylase (prephenate) UbiU: A1122_08510; 2-(all-trans-polyprenyl)phenol 6-hydroxylase (prephenate) UbiV: A1122_08505.
Step 5: 2-Polyprenyl-6-hydroxyphenol <=> 2-Polyprenyl-6-methoxyphenol. Reaction R08769 (A1122_19965), as in step 5 of module M00117.
Step 6: 2-Polyprenyl-6-methoxyphenol <=> 2-Methoxy-6-all-trans-polyprenyl-1,4-benzoquinol. 2-Polyprenyl-6-methoxyphenol + Prephenate + Acceptor <=> 2-Methoxy-6-all-trans-polyprenyl-1,4-benzoquinol + Phenylpyruvate + CO2 + Reduced acceptor (R13440, EC 1.97.1.15). Catalysed by 2-(all-trans-polyprenyl)phenol 6-hydroxylase (prephenate) UbiU: A1122_08510; 2-(all-trans-polyprenyl)phenol 6-hydroxylase (prephenate) UbiV: A1122_08505.
Step 7: 2-Methoxy-6-all-trans-polyprenyl-1,4-benzoquinol <=> 5-Methoxy-2-methyl-3-(all-trans-polyprenyl)benzene-1,4-diol. Reaction R09737 (ubiE), as in step 7 of module M00117.
Step 8: 5-Methoxy-2-methyl-3-(all-trans-polyprenyl)benzene-1,4-diol <=> 3-Demethylubiquinol. 5-Methoxy-2-methyl-3-(all-trans-polyprenyl)benzene-1,4-diol + Prephenate + Acceptor <=> 3-Demethylubiquinol + Phenylpyruvate + CO2 + Reduced acceptor (R13441, EC 1.97.1.15). Catalysed by 2-(all-trans-polyprenyl)phenol 6-hydroxylase (prephenate) UbiU: A1122_08510; 2-(all-trans-polyprenyl)phenol 6-hydroxylase (prephenate) UbiV: A1122_08505.
Step 9: 3-Demethylubiquinol <=> Ubiquinol. Reaction R12657 (A1122_19965), as in step 9 of module M00117.

PreQ1 biosynthesis, GTP => 7-Aminomethyl-7-deazaguanine (module M00988, complete in this genome)
Step 1: GTP <=> Formamidopyrimidine nucleoside triphosphate. Reaction R00428 (folE), as in step 1 of module M00126.
Step 2: Formamidopyrimidine nucleoside triphosphate <=> 2,5-Diaminopyrimidine nucleoside triphosphate. Reaction R05046 (folE), as in step 2 of module M00126.
Step 3: 2,5-Diaminopyrimidine nucleoside triphosphate <=> 2,5-Diamino-6-(5'-triphosphoryl-3',4'-trihydroxy-2'-oxopentyl)-amino-4-oxopyrimidine. Reaction R05048 (folE), as in step 3 of module M00126.
Step 4: 2,5-Diamino-6-(5'-triphosphoryl-3',4'-trihydroxy-2'-oxopentyl)-amino-4-oxopyrimidine <=> 7,8-Dihydroneopterin 3'-triphosphate. Reaction R04639 (folE), as in step 4 of module M00126.
Step 5: 7,8-Dihydroneopterin 3'-triphosphate <=> 6-Carboxy-5,6,7,8-tetrahydropterin. 7,8-Dihydroneopterin 3'-triphosphate + H2O <=> 6-Carboxy-5,6,7,8-tetrahydropterin + Acetaldehyde + Triphosphate (R09959, EC 4.1.2.50). Catalysed by 6-pyruvoyltetrahydropterin/6-carboxytetrahydropterin synthase: A1122_09060.
Step 6: 6-Carboxy-5,6,7,8-tetrahydropterin <=> 7-Carboxy-7-carbaguanine. 6-Carboxy-5,6,7,8-tetrahydropterin <=> 7-Carboxy-7-carbaguanine + Ammonia (R10002, EC 4.3.99.3). Catalysed by 7-carboxy-7-deazaguanine synthase: A1122_09055.
Step 7: 7-Carboxy-7-carbaguanine <=> 7-Cyano-7-carbaguanine. 2 ATP + Ammonia + 7-Carboxy-7-carbaguanine <=> 2 AMP + 2 Diphosphate + 7-Cyano-7-carbaguanine (R09978, EC 6.3.4.20). Catalysed by 7-cyano-7-deazaguanine synthase: A1122_10205.
Step 8: 7-Cyano-7-carbaguanine <=> 7-Aminomethyl-7-carbaguanine. 7-Aminomethyl-7-carbaguanine + 2 NADP+ <=> 7-Cyano-7-carbaguanine + 2 NADPH + 2 H+ (R07605, EC 1.7.1.13). Catalysed by 7-cyano-7-deazaguanine reductase: queF (A1122_20850).

Shikimate pathway, phosphoenolpyruvate + erythrose-4P => chorismate (module M00022, complete in this genome)
Step 1: Phosphoenolpyruvate + D-Erythrose 4-phosphate <=> 2-Dehydro-3-deoxy-D-arabino-heptonate 7-phosphate. Phosphoenolpyruvate + D-Erythrose 4-phosphate + H2O <=> 2-Dehydro-3-deoxy-D-arabino-heptonate 7-phosphate + Orthophosphate (R01826, EC 2.5.1.54). Catalysed by 3-deoxy-7-phosphoheptulonate synthase: A1122_09540, A1122_14085, A1122_19515.
Step 2: 2-Dehydro-3-deoxy-D-arabino-heptonate 7-phosphate <=> 3-Dehydroquinate. 2-Dehydro-3-deoxy-D-arabino-heptonate 7-phosphate <=> 3-Dehydroquinate + Orthophosphate (R03083, EC 4.2.3.4). Catalysed by 3-dehydroquinate synthase: aroB (A1122_04385).
Step 3: 3-Dehydroquinate <=> 3-Dehydroshikimate. 3-Dehydroquinate <=> 3-Dehydroshikimate + H2O (R03084, EC 4.2.1.10). Catalysed by 3-dehydroquinate dehydratase II: A1122_07725.
Step 4: 3-Dehydroshikimate <=> Shikimate. Shikimate + NADP+ <=> 3-Dehydroshikimate + NADPH + H+ (R02413, EC 1.1.1.25). Catalysed by shikimate dehydrogenase: aroE (A1122_03915).
Step 5: Shikimate <=> Shikimate 3-phosphate. ATP + Shikimate <=> ADP + Shikimate 3-phosphate (R02412, EC 2.7.1.71). Catalysed by shikimate kinase: aroK (A1122_04390), aroL (A1122_09900).
Step 6: Shikimate 3-phosphate <=> 5-O-(1-Carboxyvinyl)-3-phosphoshikimate. Phosphoenolpyruvate + Shikimate 3-phosphate <=> Orthophosphate + 5-O-(1-Carboxyvinyl)-3-phosphoshikimate (R03460, EC 2.5.1.19). Catalysed by 3-phosphoshikimate 1-carboxyvinyltransferase: A1122_19075.
Step 7: 5-O-(1-Carboxyvinyl)-3-phosphoshikimate <=> Chorismate. 5-O-(1-Carboxyvinyl)-3-phosphoshikimate <=> Chorismate + Orthophosphate (R01714, EC 4.2.3.5). Catalysed by chorismate synthase: A1122_12290.

Pyridoxal phosphate biosynthesis, erythrose-4P => pyridoxal-P (module M00124, complete in this genome)
Step 1: D-Erythrose 4-phosphate <=> 4-Phospho-D-erythronate. D-Erythrose 4-phosphate + NAD+ + H2O <=> 4-Phospho-D-erythronate + NADH + H+ (R01825, EC 1.2.1.72). Catalysed by D-erythrose 4-phosphate dehydrogenase: A1122_00395.
Step 2: 4-Phospho-D-erythronate <=> 2-Oxo-3-hydroxy-4-phosphobutanoate. 4-Phospho-D-erythronate + NAD+ <=> 2-Oxo-3-hydroxy-4-phosphobutanoate + NADH + H+ (R04210, EC 1.1.1.290). Catalysed by erythronate-4-phosphate dehydrogenase: A1122_12220.
Step 3: 2-Oxo-3-hydroxy-4-phosphobutanoate <=> O-Phospho-4-hydroxy-L-threonine. O-Phospho-4-hydroxy-L-threonine + 2-Oxoglutarate <=> 2-Oxo-3-hydroxy-4-phosphobutanoate + L-Glutamate (R05085, EC 2.6.1.52). Catalysed by phosphoserine aminotransferase: A1122_19070.
Step 4: O-Phospho-4-hydroxy-L-threonine <=> 2-Amino-3-oxo-4-phosphonooxybutyrate. O-Phospho-4-hydroxy-L-threonine + NAD+ <=> 2-Amino-3-oxo-4-phosphonooxybutyrate + NADH + H+ (R05681, EC 1.1.1.262). Catalysed by 4-hydroxythreonine-4-phosphate dehydrogenase: pdxA (A1122_02620).
Step 5: 2-Amino-3-oxo-4-phosphonooxybutyrate <=> 3-Amino-2-oxopropyl phosphate. 2-Amino-3-oxo-4-phosphonooxybutyrate <=> 3-Amino-2-oxopropyl phosphate + CO2 (R07406, EC 1.1.1.262). Catalysed by 4-hydroxythreonine-4-phosphate dehydrogenase: pdxA.
Step 6: 3-Amino-2-oxopropyl phosphate <=> Pyridoxine phosphate. 3-Amino-2-oxopropyl phosphate + 1-Deoxy-D-xylulose 5-phosphate <=> Pyridoxine phosphate + Orthophosphate + 2 H2O (R05838, EC 2.6.99.2). Catalysed by pyridoxine 5-phosphate synthase: A1122_11975.
Step 7: Pyridoxine phosphate <=> Pyridoxal phosphate. Pyridoxine phosphate + Oxygen <=> Hydrogen peroxide + Pyridoxal phosphate (R00278, EC 1.4.3.5). Catalysed by pyridoxamine 5'-phosphate oxidase: A1122_14290.

UDP-MurNAc biosynthesis, Fru-6P => UDP-MurNAc (module M00995, complete in this genome)
Step 1: D-Fructose 6-phosphate <=> D-Glucosamine 6-phosphate. L-Glutamine + D-Fructose 6-phosphate <=> L-Glutamate + D-Glucosamine 6-phosphate (R00768, EC 2.6.1.16). Catalysed by glutamine---fructose-6-phosphate transaminase (isomerizing): A1122_05220.
Step 2: D-Glucosamine 6-phosphate <=> alpha-D-Glucosamine 1-phosphate. alpha-D-Glucosamine 1-phosphate <=> D-Glucosamine 6-phosphate (R02060, EC 5.4.2.10). Catalysed by phosphoglucosamine mutase: glmM (A1122_08400).
Step 3: alpha-D-Glucosamine 1-phosphate <=> N-Acetyl-alpha-D-glucosamine 1-phosphate. Acetyl-CoA + alpha-D-Glucosamine 1-phosphate <=> CoA + N-Acetyl-alpha-D-glucosamine 1-phosphate (R05332, EC 2.3.1.157). Catalysed by bifunctional UDP-N-acetylglucosamine pyrophosphorylase / glucosamine-1-phosphate N-acetyltransferase: glmU (A1122_05215).
Step 4: N-Acetyl-alpha-D-glucosamine 1-phosphate <=> UDP-N-acetyl-alpha-D-glucosamine. UTP + N-Acetyl-alpha-D-glucosamine 1-phosphate <=> Diphosphate + UDP-N-acetyl-alpha-D-glucosamine (R00416, EC 2.7.7.23). Catalysed by bifunctional UDP-N-acetylglucosamine pyrophosphorylase / glucosamine-1-phosphate N-acetyltransferase: glmU.
Step 5: UDP-N-acetyl-alpha-D-glucosamine <=> UDP-N-acetyl-3-(1-carboxyvinyl)-D-glucosamine. Phosphoenolpyruvate + UDP-N-acetyl-alpha-D-glucosamine <=> UDP-N-acetyl-3-(1-carboxyvinyl)-D-glucosamine + Orthophosphate (R00660, EC 2.5.1.7). Catalysed by UDP-N-acetylglucosamine 1-carboxyvinyltransferase: A1122_08045.
Step 6: UDP-N-acetyl-3-(1-carboxyvinyl)-D-glucosamine <=> UDP-N-acetylmuramate. UDP-N-acetylmuramate + NAD+ <=> UDP-N-acetyl-3-(1-carboxyvinyl)-D-glucosamine + NADH + H+ (R03191, EC 1.3.1.98). Catalysed by UDP-N-acetylmuramate dehydrogenase: murB (A1122_07050). Alternatively: UDP-N-acetylmuramate + NADP+ <=> UDP-N-acetyl-3-(1-carboxyvinyl)-D-glucosamine + NADPH + H+ (R03192, EC 1.3.1.98). Catalysed by UDP-N-acetylmuramate dehydrogenase: murB.

Tryptophan biosynthesis, chorismate => tryptophan (module M00023, complete in this genome)
Step 1: Chorismate <=> Anthranilate. Chorismate + Ammonia <=> Anthranilate + Pyruvate + H2O (R00985, EC 4.1.3.27). Catalysed by anthranilate synthase component I: A1122_15100; anthranilate synthase component II: A1122_15105. Alternatively: Chorismate + L-Glutamine <=> Anthranilate + Pyruvate + L-Glutamate (R00986, EC 4.1.3.27). Catalysed by anthranilate synthase component I: A1122_15100; anthranilate synthase component II: A1122_15105.
Step 2: Anthranilate <=> N-(5-Phospho-D-ribosyl)anthranilate. N-(5-Phospho-D-ribosyl)anthranilate + Diphosphate <=> Anthranilate + 5-Phospho-alpha-D-ribose 1-diphosphate (R01073, EC 2.4.2.18). Catalysed by anthranilate phosphoribosyltransferase: trpD (A1122_15110).
Step 3: N-(5-Phospho-D-ribosyl)anthranilate <=> 1-(2-Carboxyphenylamino)-1-deoxy-D-ribulose 5-phosphate (R03509, EC 5.3.1.24). Catalysed by indole-3-glycerol phosphate synthase / phosphoribosylanthranilate isomerase: A1122_15115.
Step 4: 1-(2-Carboxyphenylamino)-1-deoxy-D-ribulose 5-phosphate <=> Indoleglycerol phosphate. 1-(2-Carboxyphenylamino)-1-deoxy-D-ribulose 5-phosphate <=> Indoleglycerol phosphate + CO2 + H2O (R03508, EC 4.1.1.48). Catalysed by indole-3-glycerol phosphate synthase / phosphoribosylanthranilate isomerase: A1122_15115.
Step 5: Indoleglycerol phosphate <=> L-Tryptophan. L-Serine + Indoleglycerol phosphate <=> L-Tryptophan + D-Glyceraldehyde 3-phosphate + H2O (R02722, EC 4.2.1.20). Catalysed by tryptophan synthase alpha chain: trpA (A1122_15125); tryptophan synthase beta chain: A1122_15120.

De novo pyrimidine biosynthesis, glutamine (+ PRPP) => UMP (module M00051, complete in this genome)
Step 1: L-Glutamine <=> Carbamoyl phosphate. 2 ATP + L-Glutamine + HCO3- + H2O <=> 2 ADP + Orthophosphate + L-Glutamate + Carbamoyl phosphate (R00575, EC 6.3.5.5). Catalysed by carbamoyl-phosphate synthase large subunit: carB (A1122_02675); carbamoyl-phosphate synthase small subunit: A1122_02680.
Step 2: Carbamoyl phosphate <=> N-Carbamoyl-L-aspartate. Carbamoyl phosphate + L-Aspartate <=> Orthophosphate + N-Carbamoyl-L-aspartate (R01397, EC 2.1.3.2). Catalysed by aspartate carbamoyltransferase catalytic subunit: pyrB (A1122_07950); aspartate carbamoyltransferase regulatory subunit: A1122_07945.
Step 3: N-Carbamoyl-L-aspartate <=> (S)-Dihydroorotate. (S)-Dihydroorotate + H2O <=> N-Carbamoyl-L-aspartate (R01993, EC 3.5.2.3). Catalysed by dihydroorotase: A1122_17955.
Step 4: (S)-Dihydroorotate <=> Orotate. (S)-Dihydroorotate + Quinone <=> Orotate + Hydroquinone (R01868, EC 1.3.5.2). Catalysed by dihydroorotate dehydrogenase: A1122_19225.
Step 5: Orotate + 5-Phospho-alpha-D-ribose 1-diphosphate <=> Orotidine 5'-phosphate. Orotidine 5'-phosphate + Diphosphate <=> Orotate + 5-Phospho-alpha-D-ribose 1-diphosphate (R01870, EC 2.4.2.10). Catalysed by orotate phosphoribosyltransferase: pyrE (A1122_04920).
Step 6: Orotidine 5'-phosphate <=> UMP. Orotidine 5'-phosphate <=> UMP + CO2 (R00965, EC 4.1.1.23). Catalysed by orotidine-5'-phosphate decarboxylase: A1122_15010.

Glyoxylate cycle (module M00012, complete in this genome)
Step 1: Acetyl-CoA + Oxaloacetate <=> Citrate. Reaction R00351 (gltA), as in step 1 of module M00009.
Step 2: Citrate <=> cis-Aconitate. Reaction R01325 (A1122_15040, A1122_08830), as in step 2 of module M00009.
Step 3: cis-Aconitate <=> Isocitrate. Reaction R01900 (A1122_15040, A1122_08830), as in step 2 of module M00009.
Step 4: Isocitrate <=> Glyoxylate. Isocitrate <=> Succinate + Glyoxylate (R00479, EC 4.1.3.1). Catalysed by isocitrate/methylisocitrate lyase: A1122_07230.
Step 5: Acetyl-CoA + Glyoxylate <=> (S)-Malate. (S)-Malate + CoA <=> Acetyl-CoA + H2O + Glyoxylate (R00472, EC 2.3.3.9). Catalysed by malate synthase: A1122_07225.
Step 6: (S)-Malate <=> Oxaloacetate. Reaction R00342 (A1122_08320), as in step 10 of module M00009.

Threonine biosynthesis, aspartate => homoserine => threonine (module M00018, complete in this genome)
Step 1: L-Aspartate <=> 4-Phospho-L-aspartate. Reaction R00480 (A1122_07270, thrA, metL), as in step 1 of module M00016.
Step 2: 4-Phospho-L-aspartate <=> L-Aspartate 4-semialdehyde. Reaction R02291 (A1122_06080), as in step 2 of module M00016.
Step 3: L-Aspartate 4-semialdehyde <=> L-Homoserine. L-Homoserine + NAD+ <=> L-Aspartate 4-semialdehyde + NADH + H+ (R01773, EC 1.1.1.3). Catalysed by bifunctional aspartokinase / homoserine dehydrogenase 1: thrA; bifunctional aspartokinase / homoserine dehydrogenase 2: metL. Alternatively: L-Homoserine + NADP+ <=> L-Aspartate 4-semialdehyde + NADPH + H+ (R01775, EC 1.1.1.3). Catalysed by bifunctional aspartokinase / homoserine dehydrogenase 1: thrA; bifunctional aspartokinase / homoserine dehydrogenase 2: metL.
Step 4: L-Homoserine <=> O-Phospho-L-homoserine. ATP + L-Homoserine <=> ADP + O-Phospho-L-homoserine (R01771, EC 2.7.1.39). Catalysed by homoserine kinase: A1122_02780.
Step 5: O-Phospho-L-homoserine <=> L-Threonine. O-Phospho-L-homoserine + H2O <=> L-Threonine + Orthophosphate (R01466, EC 4.2.3.1). Catalysed by threonine synthase: A1122_02775.

Und-P-alpha-L-Ara4N biosynthesis, UDP-Glc => UDP-L-Ara4FN => Und-P-alpha-L-Ara4N (module M00761, complete in this genome)
Step 1: UDP-glucose <=> UDP-glucuronate. UDP-glucose + H2O + 2 NAD+ <=> UDP-glucuronate + 2 NADH + 2 H+ (R00286, EC 1.1.1.22). Catalysed by UDPglucose 6-dehydrogenase: A1122_15280.
Step 2: UDP-glucuronate <=> UDP-L-Ara4O. UDP-glucuronate + NAD+ <=> UDP-L-Ara4O + CO2 + NADH + H+ (R07658, EC 1.1.1.305). Catalysed by UDP-4-amino-4-deoxy-L-arabinose formyltransferase / UDP-glucuronic acid dehydrogenase (UDP-4-keto-hexauronic acid decarboxylating): A1122_14040.
Step 3: UDP-L-Ara4O <=> UDP-L-Ara4N. UDP-L-Ara4O + L-Glutamate <=> UDP-L-Ara4N + 2-Oxoglutarate (R07659, EC 2.6.1.87). Catalysed by UDP-4-amino-4-deoxy-L-arabinose-oxoglutarate aminotransferase: A1122_14030.
Step 4: UDP-L-Ara4N <=> UDP-L-Ara4FN. 10-Formyltetrahydrofolate + UDP-L-Ara4N <=> Tetrahydrofolate + UDP-L-Ara4FN (R07660, EC 2.1.2.13). Catalysed by UDP-4-amino-4-deoxy-L-arabinose formyltransferase / UDP-glucuronic acid dehydrogenase (UDP-4-keto-hexauronic acid decarboxylating): A1122_14040.
Step 5: UDP-L-Ara4FN <=> Undecaprenyl phosphate alpha-L-Ara4FN. UDP-L-Ara4FN + di-trans,poly-cis-Undecaprenyl phosphate <=> Undecaprenyl phosphate alpha-L-Ara4FN + UDP (R07661, EC 2.4.2.53). Catalysed by undecaprenyl-phosphate 4-deoxy-4-formamido-L-arabinose transferase: A1122_14035.
Step 6: Undecaprenyl phosphate alpha-L-Ara4FN <=> Undecaprenyl phosphate alpha-L-Ara4N. Undecaprenyl phosphate alpha-L-Ara4FN + H2O <=> Undecaprenyl phosphate alpha-L-Ara4N + Formate (R07662, EC 3.5.1.-). Catalysed by undecaprenyl phosphate-alpha-L-ara4FN deformylase: A1122_14045.

Pyrimidine deoxyribonucleotide biosynthesis, UDP => dTTP (module M00938, complete in this genome)
Step 1: UDP <=> dUDP. Reaction R02018 (A1122_12840, A1122_19960, nrdF, nrdB), as in step 7 of module M00053.
Step 2: dUDP <=> dUTP. Reaction R02331 (ndk), as in step 8 of module M00053.
Step 3: dUTP <=> dUMP. dUTP + H2O <=> dUMP + Diphosphate (R02100, EC 3.6.1.23). Catalysed by dUTP diphosphatase: dut (A1122_04910).
Step 4: dUMP <=> dTMP. dUMP + 5,10-Methylenetetrahydrofolate <=> Dihydrofolate + dTMP (R02101, EC 2.1.1.45). Catalysed by thymidylate synthase: thyA (A1122_01120).
Step 5: dTMP <=> dTDP. ATP + dTMP <=> ADP + dTDP (R02094, EC 2.7.4.9). Catalysed by dTMP kinase: tmk (A1122_17855).
Step 6: dTDP <=> dTTP. ATP + dTDP <=> ADP + dTTP (R02093, EC 2.7.4.6). Catalysed by nucleoside-diphosphate kinase: ndk.

Ornithine biosynthesis, glutamate => ornithine (module M00028, complete in this genome)
Step 1: L-Glutamate <=> N-Acetyl-L-glutamate. Acetyl-CoA + L-Glutamate <=> CoA + N-Acetyl-L-glutamate (R00259, EC 2.3.1.1). Catalysed by amino-acid N-acetyltransferase: A1122_20910.
Step 2: N-Acetyl-L-glutamate <=> N-Acetyl-L-glutamate 5-phosphate. ATP + N-Acetyl-L-glutamate <=> ADP + N-Acetyl-L-glutamate 5-phosphate (R02649, EC 2.7.2.8). Catalysed by acetylglutamate kinase: A1122_06185.
Step 3: N-Acetyl-L-glutamate 5-phosphate <=> N-Acetyl-L-glutamate 5-semialdehyde. N-Acetyl-L-glutamate 5-semialdehyde + Orthophosphate + NADP+ <=> N-Acetyl-L-glutamate 5-phosphate + NADPH + H+ (R03443, EC 1.2.1.38). Catalysed by N-acetyl-gamma-glutamyl-phosphate reductase: argC (A1122_06180).
Step 4: N-Acetyl-L-glutamate 5-semialdehyde <=> N-Acetylornithine. N-Acetylornithine + 2-Oxoglutarate <=> N-Acetyl-L-glutamate 5-semialdehyde + L-Glutamate (R02283, EC 2.6.1.11). Catalysed by acetylornithine/N-succinyldiaminopimelate aminotransferase: argD.
Step 5: N-Acetylornithine <=> L-Ornithine. N-Acetylornithine + H2O <=> Acetate + L-Ornithine (R00669, EC 3.5.1.16). Catalysed by acetylornithine deacetylase: A1122_06175.

Guanine ribonucleotide biosynthesis, IMP => GDP,GTP (module M00050, complete in this genome)
Step 1: IMP <=> Xanthosine 5'-phosphate. IMP + NAD+ + H2O <=> Xanthosine 5'-phosphate + NADH + H+ (R01130, EC 1.1.1.205). Catalysed by IMP dehydrogenase: A1122_11660.
Step 2: Xanthosine 5'-phosphate <=> GMP. ATP + Xanthosine 5'-phosphate + Ammonia <=> AMP + Diphosphate + GMP (R01230, EC 6.3.5.2). Catalysed by GMP synthase (glutamine-hydrolysing): guaA (A1122_11650). Alternatively: ATP + Xanthosine 5'-phosphate + L-Glutamine + H2O <=> AMP + Diphosphate + GMP + L-Glutamate (R01231, EC 6.3.5.2). Catalysed by GMP synthase (glutamine-hydrolysing): guaA.
Step 3: GMP <=> GDP. ATP + GMP <=> ADP + GDP (R00332, EC 2.7.4.8). Catalysed by guanylate kinase: gmk (A1122_04945).
Step 4: GDP <=> GTP. ATP + GDP <=> ADP + GTP (R00330, EC 2.7.4.6). Catalysed by nucleoside-diphosphate kinase: ndk.

Pyrimidine ribonucleotide biosynthesis, UMP => UDP/UTP,CDP/CTP (module M00052, complete in this genome)
Step 1: UMP <=> UDP. ATP + UMP <=> ADP + UDP (R00158, EC 2.7.4.22). Catalysed by uridylate kinase: pyrH (A1122_20790).
Step 2: UDP <=> UTP. ATP + UDP <=> ADP + UTP (R00156, EC 2.7.4.6). Catalysed by nucleoside-diphosphate kinase: ndk.
Step 3: UTP <=> CTP. ATP + UTP + Ammonia <=> ADP + Orthophosphate + CTP (R00571, EC 6.3.4.2). Catalysed by CTP synthase: pyrG (A1122_09040). Alternatively: ATP + UTP + L-Glutamine + H2O <=> ADP + Orthophosphate + CTP + L-Glutamate (R00573, EC 6.3.4.2). Catalysed by CTP synthase: pyrG.
Step 4: CTP <=> CDP. ATP + CDP <=> ADP + CTP (R00570, EC 2.7.4.6). Catalysed by nucleoside-diphosphate kinase: ndk.

Glucuronate degradation, glucuronate => pyruvate + glyceraldehyde-3P (module M00061, complete in this genome)
Step 1: D-Glucuronate <=> D-Fructuronate (R01482, EC 5.3.1.12). Catalysed by glucuronate isomerase: A1122_02175.
Step 2: D-Fructuronate <=> D-Mannonate. D-Mannonate + NAD+ <=> D-Fructuronate + NADH + H+ (R02454, EC 1.1.1.57). Catalysed by fructuronate reductase: A1122_20305.
Step 3: D-Mannonate <=> 2-Dehydro-3-deoxy-D-gluconate. D-Mannonate <=> 2-Dehydro-3-deoxy-D-gluconate + H2O (R05606, EC 4.2.1.8). Catalysed by mannonate dehydratase: A1122_20310.
Step 4: 2-Dehydro-3-deoxy-D-gluconate <=> 2-Dehydro-3-deoxy-6-phospho-D-gluconate. ATP + 2-Dehydro-3-deoxy-D-gluconate <=> ADP + 2-Dehydro-3-deoxy-6-phospho-D-gluconate (R01541, EC 2.7.1.45). Catalysed by 2-dehydro-3-deoxygluconokinase: A1122_05870.
Step 5: 2-Dehydro-3-deoxy-6-phospho-D-gluconate <=> Pyruvate + D-Glyceraldehyde 3-phosphate. 2-Dehydro-3-deoxy-6-phospho-D-gluconate <=> D-Glyceraldehyde 3-phosphate + Pyruvate (R05605, EC 4.1.2.14). Catalysed by 2-dehydro-3-deoxyphosphogluconate aldolase / (4S)-4-hydroxy-2-oxoglutarate aldolase: A1122_15815.

ADP-LDmanHep biosynthesis, sedoheptulose-7P => ADP-LDmanHep (module M00064, complete in this genome)
Step 1: Sedoheptulose 7-phosphate <=> D-glycero-beta-D-manno-Heptose 7-phosphate (R05645, EC 5.3.1.28). Catalysed by D-sedoheptulose 7-phosphate isomerase: gmhA (A1122_09770).
Step 2: D-glycero-beta-D-manno-Heptose 7-phosphate <=> D-glycero-beta-D-manno-Heptose 1,7-bisphosphate. ATP + D-glycero-beta-D-manno-Heptose 7-phosphate <=> ADP + D-glycero-beta-D-manno-Heptose 1,7-bisphosphate (R05646, EC 2.7.1.167). Catalysed by D-beta-D-heptose 7-phosphate kinase / D-beta-D-heptose 1-phosphate adenosyltransferase: A1122_01805.
Step 3: D-glycero-beta-D-manno-Heptose 1,7-bisphosphate <=> D-glycero-beta-D-manno-Heptose 1-phosphate. D-glycero-beta-D-manno-Heptose 1,7-bisphosphate + H2O <=> D-glycero-beta-D-manno-Heptose 1-phosphate + Orthophosphate (R05647, EC 3.1.3.82). Catalysed by D-glycero-D-manno-heptose 1,7-bisphosphate phosphatase: A1122_20645.
Step 4: D-glycero-beta-D-manno-Heptose 1-phosphate <=> ADP-D-glycero-beta-D-manno-heptose. ATP + D-glycero-beta-D-manno-Heptose 1-phosphate <=> Diphosphate + ADP-D-glycero-beta-D-manno-heptose (R05644, EC 2.7.7.70). Catalysed by D-beta-D-heptose 7-phosphate kinase / D-beta-D-heptose 1-phosphate adenosyltransferase: A1122_01805.
Step 5: ADP-D-glycero-beta-D-manno-heptose <=> ADP-L-glycero-beta-D-manno-heptose (R05176, EC 5.1.3.20). Catalysed by ADP-L-glycero-D-manno-heptose 6-epimerase: rfaD (A1122_04855).

Histidine degradation, histidine => N-formiminoglutamate => glutamate (module M00045, complete in this genome)
Step 1: L-Histidine <=> Urocanate. L-Histidine <=> Urocanate + Ammonia (R01168, EC 4.3.1.3). Catalysed by histidine ammonia-lyase: A1122_05750.
Step 2: Urocanate <=> 4-Imidazolone-5-propanoate. 4-Imidazolone-5-propanoate <=> Urocanate + H2O (R02914, EC 4.2.1.49). Catalysed by urocanate hydratase: A1122_05745.
Step 3: 4-Imidazolone-5-propanoate <=> N-Formimino-L-glutamate. 4-Imidazolone-5-propanoate + H2O <=> N-Formimino-L-glutamate (R02288, EC 3.5.2.7). Catalysed by imidazolonepropionase: A1122_16325.
Step 4: N-Formimino-L-glutamate <=> N-Formyl-L-glutamate. N-Formimino-L-glutamate + H2O <=> N-Formyl-L-glutamate + Ammonia (R02286, EC 3.5.3.13). Catalysed by formimidoylglutamate deiminase: A1122_16315.
Step 5: N-Formyl-L-glutamate <=> L-Glutamate. N-Formyl-L-glutamate + H2O <=> Formate + L-Glutamate (R00525, EC 3.5.1.68). Catalysed by N-formylglutamate deformylase: A1122_16330.

NAD biosynthesis, aspartate => quinolinate => NAD (module M00115, complete in this genome)
Step 1: L-Aspartate <=> Iminoaspartate. L-Aspartate + Oxygen <=> Iminoaspartate + Hydrogen peroxide (R00481, EC 1.4.3.16). Catalysed by L-aspartate oxidase: A1122_12500.
Step 2: Iminoaspartate <=> Quinolinate. Quinolinate + 2 H2O + Orthophosphate <=> Iminoaspartate + Glycerone phosphate (R04292, EC 2.5.1.72). Catalysed by quinolinate synthase: A1122_19500.
Step 3: Quinolinate <=> Nicotinate D-ribonucleotide. Nicotinate D-ribonucleotide + Diphosphate + CO2 <=> Quinolinate + 5-Phospho-alpha-D-ribose 1-diphosphate (R03348, EC 2.4.2.19). Catalysed by nicotinate-nucleotide pyrophosphorylase (carboxylating): A1122_08780.
Step 4: Nicotinate D-ribonucleotide <=> Deamino-NAD+. ATP + Nicotinate D-ribonucleotide <=> Diphosphate + Deamino-NAD+ (R03005, EC 2.7.7.1, 2.7.7.18). Catalysed by nicotinate-nucleotide adenylyltransferase: nadD (A1122_13065); HTH-type transcriptional regulator, transcriptional repressor of NAD biosynthesis genes: A1122_02860.
Step 5: Deamino-NAD+ <=> NAD+. ATP + Deamino-NAD+ + L-Glutamine + H2O <=> AMP + Diphosphate + NAD+ + L-Glutamate (R00257, EC 6.3.5.1). Catalysed by NAD+ synthase (glutamine-hydrolysing): A1122_11880.

Pantothenate biosynthesis, valine/L-aspartate => pantothenate (module M00119, complete in this genome)
Step 1: L-Valine <=> 3-Methyl-2-oxobutanoic acid. Reaction R01214 (A1122_06320), as in step 5 of module M00019.
Step 2: 3-Methyl-2-oxobutanoic acid <=> 2-Dehydropantoate. 5,10-Methylenetetrahydrofolate + 3-Methyl-2-oxobutanoic acid + H2O <=> Tetrahydrofolate + 2-Dehydropantoate (R01226, EC 2.1.2.11). Catalysed by 3-methyl-2-oxobutanoate hydroxymethyltransferase: panB (A1122_08910).
Step 3: 2-Dehydropantoate <=> (R)-Pantoate. (R)-Pantoate + NADP+ <=> 2-Dehydropantoate + NADPH + H+ (R02472, EC 1.1.1.169). Catalysed by 2-dehydropantoate 2-reductase: A1122_10105.
Step 4: New starting compound: L-Aspartate <=> beta-Alanine. L-Aspartate <=> beta-Alanine + CO2 (R00489, EC 4.1.1.11). Catalysed by aspartate 1-decarboxylase: A1122_08890.
Step 5: (R)-Pantoate + beta-Alanine <=> Pantothenate. ATP + (R)-Pantoate + beta-Alanine <=> AMP + Diphosphate + Pantothenate (R02473, EC 6.3.2.1). Catalysed by pantoate--beta-alanine ligase: panC (A1122_08905).

Coenzyme A biosynthesis, pantothenate => CoA (module M00120, complete in this genome)
Step 1: Pantothenate <=> D-4'-Phosphopantothenate. ATP + Pantothenate <=> ADP + D-4'-Phosphopantothenate (R03018, EC 2.7.1.33). Catalysed by type I pantothenate kinase: A1122_07060.
Step 2: D-4'-Phosphopantothenate <=> (R)-4'-Phosphopantothenoyl-L-cysteine. CTP + D-4'-Phosphopantothenate + L-Cysteine <=> CMP + Diphosphate + (R)-4'-Phosphopantothenoyl-L-cysteine (R04231, EC 6.3.2.5). Catalysed by phosphopantothenoylcysteine decarboxylase / phosphopantothenate---cysteine ligase: A1122_04905.
Step 3: (R)-4'-Phosphopantothenoyl-L-cysteine <=> Pantetheine 4'-phosphate. (R)-4'-Phosphopantothenoyl-L-cysteine <=> Pantetheine 4'-phosphate + CO2 (R03269, EC 4.1.1.36). Catalysed by phosphopantothenoylcysteine decarboxylase / phosphopantothenate---cysteine ligase: A1122_04905.
Step 4: Pantetheine 4'-phosphate <=> Dephospho-CoA. ATP + Pantetheine 4'-phosphate <=> Diphosphate + Dephospho-CoA (R03035, EC 2.7.7.3). Catalysed by pantetheine-phosphate adenylyltransferase: coaD (A1122_04880).
Step 5: Dephospho-CoA <=> CoA. ATP + Dephospho-CoA <=> ADP + CoA (R00130, EC 2.7.1.24). Catalysed by dephospho-CoA kinase: coaE (A1122_08755).

Biotin biosynthesis, pimeloyl-ACP/CoA => biotin (module M00123, complete in this genome)
Step 1: Pimeloyl-[acyl-carrier protein] <=> 8-Amino-7-oxononanoate. Pimeloyl-[acyl-carrier protein] + L-Alanine <=> 8-Amino-7-oxononanoate + Acyl-carrier protein + CO2 (R10124, EC 2.3.1.47). Catalysed by 8-amino-7-oxononanoate synthase: A1122_19630.
Step 2: New starting compound: Pimeloyl-CoA <=> 8-Amino-7-oxononanoate. Pimeloyl-CoA + L-Alanine <=> 8-Amino-7-oxononanoate + CoA + CO2 (R03210, EC 2.3.1.47). Catalysed by 8-amino-7-oxononanoate synthase: A1122_19630.
Step 3: 8-Amino-7-oxononanoate <=> 7,8-Diaminononanoate. S-Adenosyl-L-methionine + 8-Amino-7-oxononanoate <=> S-Adenosyl-4-methylthio-2-oxobutanoate + 7,8-Diaminononanoate (R03231, EC 2.6.1.62). Catalysed by adenosylmethionine---8-amino-7-oxononanoate aminotransferase: A1122_19620.
